KBase model GCF_001553195.1, a genome-scale metabolic model of Mycoplasmopsis canis PG 14: subsystems with one or two reactions
The model file names no subsystems; reactions are grouped by the subsystem or pathway that their identifiers have in BiGG, VMH, KEGG or MetaCyc, so a group may be only a fragment of its pathway.

- H2O + PPi → 2 Phosphate + H+ in the cytosol. diphosphate phosphohydrolase (EC 3.6.1.1), encoded by AXW82_RS01320.
Subsystem: (aminomethyl)phosphonate degradation

- H2O + NAD + D-Erythrose4-phosphate → NADH + 2 H+ + 4-Phosphoerythronate in the cytosol. D-erythrose 4-phosphate:NAD+ oxidoreductase (EC 1.2.1.72), encoded by AXW82_RS00530.
- L-Glutamine + Glyceraldehyde3-phosphate + D-Ribulose5-phosphate → 3 H2O + Phosphate + Pyridoxal phosphate + L-Glutamate + H+ in the cytosol. Pyridoxal 5-phosphate synthase, no gene assigned.
Subsystem: Vitamin B6 metabolism

- ATP + Acetate ⇌ ADP + Acetylphosphate in the cytosol. ATP:acetate phosphotransferase (EC 2.7.2.1, 2.7.2.15), encoded by AXW82_RS02080.
Subsystem: Taurine and hypotaurine metabolism

- H2O [cytosol] → H2O [extracellular space]. H2Ot5, no gene assigned.
Subsystem: Transport, Vacuolar

- ATP + D-fructose-1-phosphate ⇌ ADP + H+ + D-fructose-1,6-bisphosphate in the cytosol. ATP:D-fructose-1-phosphate 6-phosphotransferase (EC 2.7.1.56), encoded by AXW82_RS02485.
- D-fructose-1-phosphate ⇌ Glycerone-phosphate + D-Glyceraldehyde in the cytosol. D-Fructose 1-phosphate D-glyceraldehyde-3-phosphate-lyase (EC 4.1.2.13), encoded by AXW82_RS01965.
Subsystem: Fructose and mannose metabolism

- Glycerol [cytosol] ⇌ Glycerol [extracellular space]. glycerol transport in/out via diffusion reversible, encoded by AXW82_RS00220.
Subsystem: glycerol degradation I

- Glycerol-3-phosphate + strcoa → CoA + 1-octadecanoyl-sn-glycerol 3-phosphate in the cytosol. acyl-CoA:sn-glycerol-3-phosphate 1-O-acyltransferase (EC 2.3.1.15), encoded by AXW82_RS00105 and AXW82_RS02040.
Subsystem: superpathway of phospholipid biosynthesis I (bacteria)

- Sedoheptulose 1,7-bisphosphate ⇌ Glycerone-phosphate + D-Erythrose4-phosphate in the cytosol. Sedoheptulose 1,7-bisphosphate D-glyceraldehyde-3-phosphate-lyase (EC 4.1.2.-, 4.1.2.13), encoded by AXW82_RS01965.
- Phosphate + D-fructose-6-phosphate → H2O + Acetylphosphate + D-Erythrose4-phosphate in the cytosol. D-fructose-6-phosphate D-erythrose-4-phosphate-lyase (adding phosphate; acetyl-phosphate-forming) (EC 4.1.2.22), encoded by AXW82_RS03195.
Subsystem: Carbon fixation in photosynthetic organisms

- ATP + D-Tagatose 6-phosphate ⇌ ADP + H+ + D-Tagatose 1,6-biphosphate in the cytosol. ATP:D-tagatose-6-phosphate 1-phosphotransferase (EC 2.7.1.11, 2.7.1.144, 2.7.1.56), encoded by AXW82_RS02485 or AXW82_RS00325.
Subsystem: Galactose metabolism

- 2-Oxo-6-aminocaproate → H2O + H+ + delta1-Piperideine-2-carboxylate in the cytosol. 6-Amino-2-oxohexanoate cyclation, no gene assigned.
Subsystem: Lysine degradation

- Phosphoenolpyruvate + Glycerone ⇌ Pyruvate + Glycerone-phosphate in the cytosol. Phosphoenolpyruvate:glycerone phosphotransferase (EC 2.7.1.121), encoded by AXW82_RS00230 or AXW82_RS00225.
Subsystem: glycerol degradation V

- H2O + Cys-Gly ⇌ Glycine + L-Cysteine in the cytosol. L-cysteinylglycine dipeptidase (EC 3.4.11.1, 3.4.11.2, 3.4.11.23), encoded by AXW82_RS02570 or (AXW82_RS03125 and AXW82_RS03155) or AXW82_RS02360.
- L-Glutamate + Cys-Gly → H2O + GSH in the cytosol. glutathione gamma-glutamylaminopeptidase (EC 2.3.2.2, 3.4.19.13), no gene assigned.
Subsystem: Glutathione metabolism

- ADP [cytosol] + Phosphate [cytosol] + 4 H+ [extracellular space] ⇌ H2O [cytosol] + ATP [cytosol] + 3 H+ [cytosol]. F(1)-ATPase (EC 3.6.3.14, 7.1.2.2), encoded by AXW82_RS01755 and AXW82_RS01760 and AXW82_RS01775 and AXW82_RS01765 and AXW82_RS01770.
Subsystem: ATP biosynthesis

- D-Lactate + Ubiquinone-8 → Pyruvate + Ubiquinol-8 in the cytosol. D-lactate dehydrogenase (EC 1.1.-.-, 1.1.2.4, 1.1.5.-), encoded by AXW82_RS01105.
Subsystem: superpathway of methylglyoxal degradation

- ATP + Glycerol ⇌ ADP + H+ + Glycerol-3-phosphate in the cytosol. ATP:glycerol 3-phosphotransferase (EC 2.7.1.30), encoded by AXW82_RS00215.
- H2O + NAD + D-Glyceraldehyde → NADH + 2 H+ + Glycerate in the cytosol. D-Glyceraldehyde:NAD+ oxidoreductase (EC 1.2.1.3), encoded by AXW82_RS02405.
Subsystem: Glycerolipid metabolism

- ATP + Propionate ⇌ ADP + Propionyl phosphate in the cytosol. ATP:propanoate phosphotransferase (EC 2.7.2.1, 2.7.2.15), encoded by AXW82_RS02080.
Subsystem: Propanoate metabolism

- H+ [extracellular space] + K+ [cytosol] ⇌ H+ [cytosol] + K+ [extracellular space]. potassium transport out via proton antiport (EC 2.A.37.-.-), encoded by AXW82_RS00930 or AXW82_RS00925.
Subsystem: Channel-type facilitator

- AMP + Triphosphate ⇌ ADP + PPi in the cytosol. adenylate kinase (Inorganic triphosphate), encoded by AXW82_RS02575.
Subsystem: Nucleotide Metabolism

- ATP + Sedoheptulose7-phosphate ⇌ ADP + H+ + Sedoheptulose 1,7-bisphosphate in the cytosol. ATP:Sedoheptulose 7-phosphate 1-phosphotransferase (EC 2.7.1.11), encoded by AXW82_RS00325.
Subsystem: sedoheptulose bisphosphate bypass

- ATP + 2 D-Alanine → ADP + Phosphate + H+ + Ala-Ala in the cytosol. D-AlanineD-Alanine ligase (ADP-forming) (EC 6.3.2.4), no gene assigned.
Subsystem: D-Alanine metabolism

- NAD + CO2 + NH3 + Catechol → NADH + O2 + 3 H+ + Anthranilate in the cytosol. Anthranilate,NADH:oxygen oxidoreductase (1,2-hydroxylating, deaminating, decarboxylating) (EC 1.14.12.1), no gene assigned.
- H+ + 4-Hydroxybenzoate → CO2 + Phenol in the cytosol. 4-hydroxybenzoate carboxy-lyase (phenol-forming) (EC 4.1.1.61), no gene assigned.
Subsystem: Aminobenzoate degradation

- 3 H+ + kdo2-lipid a + ADP-L-glycero-D-manno-heptose → ADP + heptosyl-kdo2-lipidA in the cytosol. heptosyltransferase I (LPS core synthesis) (EC 2.4.-.-), no gene assigned.
- ADP-L-glycero-D-manno-heptose + heptosyl-kdo2-lipidA → ADP + heptosyl-heptosyl-kdo2-lipidA in the cytosol. heptosyltransferase II (LPS core synthesis) (EC 2.-.-.-), no gene assigned.
Subsystem: Lipid A-core biosynthesis (E. coli K-12)

- Isopentenyldiphosphate + all-trans-Hexaprenyl diphosphate → PPi + H+ + all-trans-Heptaprenyl diphosphate in the cytosol. trans-hexaprenyltranstransferase (EC 2.5.1.-, 2.5.1.30), no gene assigned.
Subsystem: Teichoic acid biosynthesis

- ACP + tetradecenoate → H2O + Tetradecenoyl-ACP in the cytosol. fatty-acyl-ACP hydrolase (EC 3.1.2.14), no gene assigned.
Subsystem: Cell Envelope Biosynthesis

- H+ + Protocatechuate → CO2 + Catechol in the cytosol. 3,4-dihydroxybenzoate carboxy-lyase (catechol-forming) (EC 4.1.1.63), no gene assigned.
- H2O + NAD + Protocatechuate → NADH + O2 + H+ + 4-Hydroxybenzoate in the cytosol. 4-hydroxybenzoate,NADH:oxygen oxidoreductase (3-hydroxylating) (EC 1.14.13.33), no gene assigned.
Subsystem: Benzoate degradation

- Succinate + Acetoacetyl-CoA → Succinyl-CoA + Acetoacetate in the cytosol. succinyl-CoA:acetoacetate CoA-transferase (EC 2.8.3.5), no gene assigned.
- Acetyl-CoA + Acetoacetate → HMG-CoA in the cytosol. (S)-3-hydroxy-3-methylglutaryl-CoA acetoacetate-lyase (acetyl-CoA-forming) (EC 4.1.3.4), no gene assigned.
Subsystem: Synthesis and degradation of ketone bodies

- 2 H2O + NADP + Octadecenoyl-CoA → NADPH + O2 + 2 H+ + strcoa in the cytosol. stearoyl-CoA desaturase (n-C18:0CoA -> n-C18:1CoA), no gene assigned.
Subsystem: Fatty Acid Metabolism

- 8 H2O + 16 NADP + 7 CO2 + 7 ACP + Octadecanoyl-ACP → 16 NADPH + 15 H+ + Acetoacetyl-ACP + 7 Malonyl-acyl-carrierprotein- in the cytosol. Fatty acid biosynthesis (n-C18:0), no gene assigned.
Subsystem: Fatty acid synthesis

- NAD + 2-Isopropylmalate → NADH + CO2 + 4MOP in the cytosol. 3-isopropylmalate dehydrogenase, no gene assigned.
- NADH + H+ + Dimethylacryloyl-CoA → NAD + Isovaleryl-CoA in the cytosol. acyl-CoA dehydrogenase (isovaleryl-CoA) (EC 1.3.99.10), no gene assigned.
Subsystem: Valine, leucine, and isoleucine metabolism

- PPi + 2 H+ + dTMP → H2O + TTP in the cytosol. Nucleoside triphosphate pyrophosphorylase (dttp) (EC 3.6.1.-), no gene assigned.
Subsystem: Nucleotide Salvage Pathway

- NH3 + H+ + 2-Oxobutyrate + H2S → H2O + Homocysteine in the cytosol. L-homocysteine hydrogen-sulfide-lyase (deaminating; 2-oxobutanoate-forming) (EC 4.4.1.2), no gene assigned.
Subsystem: Sulfur metabolism

- NH3 + Pyruvate + FADH2 → H2O + FAD + H+ + D-Alanine in the cytosol. D-Amino acid dehydrogenase (EC 1.4.99.1), no gene assigned.
Subsystem: Alanine and Aspartate Metabolism

- ATP + L-Tyrosine + L-Cysteine + 1-deoxy-D-xylulose5-phosphate → H2O + CO2 + PPi + AMP + L-Alanine + 2 H+ + 4-Methyl-5--2-phosphoethyl-thiazole + 4-Hydroxy-benzylalcohol in the cytosol. thiazole phosphate synthesis, no gene assigned.
- NADH + H+ + 2-C-methyl-D-erythritol2-4-cyclodiphosphate → H2O + NAD + 1-Hydroxy-2-methyl-2-butenyl 4-diphosphate in the cytosol. 2C-methyl-D-erythritol 2,4 cyclodiphosphate dehydratase, no gene assigned.
Subsystem: Cofactor and Prosthetic Group Biosynthesis

- NH3 + (E)-Cinnamate → L-Phenylalanine in the cytosol. L-phenylalanine ammonia-lyase (trans-cinnamate-forming) (EC 4.3.1.24, 4.3.1.25, 4.3.1.5), no gene assigned.
- NADH + Acetate + 2 H+ + 4-Hydroxybenzoate → 2 H2O + NAD + 4-Coumarate in the cytosol. rxn00970, no gene assigned.
Subsystem: Phenylalanine metabolism

- CO2 + H2O2 + H+ + Allantoin → 2 H2O + O2 + Urate in the cytosol. uricase (EC 1.7.3.3), no gene assigned.
Subsystem: Nucleotides and nucleic acids

- 2 Phosphate + 3 H+ + UMP → 2 H2O + UTP in the cytosol. ATP diphosphohydrolase (phosphate-forming) (EC 3.6.1.5), no gene assigned.
Subsystem: UTP and CTP dephosphorylation II

- ATP + Pyruvate + H2CO3 → ADP + Phosphate + Oxaloacetate + H+ in the cytosol. Pyruvate:carbon-dioxide ligase (ADP-forming) (EC 6.4.1.1), no gene assigned.
Subsystem: Citrate cycle (TCA cycle)

- NH3 + Pyruvate + Phenol → H2O + L-Tyrosine in the cytosol. L-tyrosine phenol-lyase (deaminating; pyruvate-forming) (EC 4.1.99.2), no gene assigned.
Subsystem: Tyrosine metabolism

- H2O + NADP + Formaldehyde + XAN → NADPH + O2 + H+ + 1-Methylxanthine in the cytosol. rxn07760 (EC 1.13.12.-), no gene assigned.
- H2O + NADP + Formaldehyde + 1-Methylxanthine → NADPH + O2 + H+ + Theophylline in the cytosol. rxn07766 (EC 1.13.12.-), no gene assigned.
Subsystem: Caffeine metabolism

- Pyruvate + L-Aspartate4-semialdehyde → 2 H2O + H+ + Dihydrodipicolinate in the cytosol. L-Aspartate-4-semialdehyde hydro-lyase (adding pyruvate and cyclizing) (EC 4.2.1.52), no gene assigned.
Subsystem: L-lysine biosynthesis I

- UDP + Trehalose 6-phosphate → UDP-glucose + D-glucose-6-phosphate in the cytosol. UDPglucose:D-glucose-6-phosphate 1-alpha-D-glucosyltransferase (EC 2.4.1.15), no gene assigned.
Subsystem: trehalose biosynthesis I

- Ca2+ [extracellular space] + H+ [cytosol] → Ca2+ [cytosol] + H+ [extracellular space]. calcium transport in/out via proton antiporter (EC 2.A.19.-.-), no gene assigned.
Subsystem: Transport, extracellular

- CO2 + 2 NH3 + Ureidoglycolate → 2 H2O + 2 H+ + Allantoate in the cytosol. allantoate amidohydrolase (EC 3.5.3.9), no gene assigned.
Subsystem: Alternate Carbon Metabolism

- 2 H+ [cytosol] + Nitrate [cytosol] + Menaquinol 8 [cytosol] → H2O [cytosol] + 2 H+ [extracellular space] + Nitrite [cytosol] + Menaquinone 8 [cytosol]. Nitrate reductase (Menaquinol-8), no gene assigned.
- 2 H+ [extracellular space] + 2-Demethylmenaquinol 8 [cytosol] → 2 H+ [cytosol] + H2 [cytosol] + 2-Demethylmenaquinone 8 [cytosol]. Hydrogenase (Demethylmenaquinone-8: 2 protons) (EC 1.18.99.1), no gene assigned.
Subsystem: Oxidative Phosphorylation

- NADPH + H+ + 2-Aceto-2-hydroxybutanoate → NADP + 2,3-Dihydroxy-3-methylvalerate in the cytosol. ketol-acid reductoisomerase (2-Acetolactate) (EC 1.1.1.86), no gene assigned.
Subsystem: superpathway of branched chain amino acid biosynthesis

- NAD + CoA + 4MOP → NADH + CO2 + Isovaleryl-CoA in the cytosol. 4-methyl-2-oxopentanoate:NAD+ oxidoreductase (CoA-mehtylpropanoylating) (EC 1.2.1.25), no gene assigned.
Subsystem: L-leucine degradation I

- NADH + H+ → NAD + H2 in the cytosol. Hydrogen:NAD+ oxidoreductase (EC 1.12.1.2, 1.12.1.5), no gene assigned.
Subsystem: hydrogen oxidation II (aerobic, NAD)

- H2O + NADP + 2,5-Dioxopentanoate → NADPH + 2-Oxoglutarate + 2 H+ in the cytosol. 2,5-dioxopentanoate:NADP+ 5-oxidoreductase (EC 1.2.1.26, 1.2.1.3), no gene assigned.
Subsystem: Pentose and glucuronate interconversions

- NADPH + NH3 + 2 H+ + tetrahydrodipicolinate → NADP + meso-2,6-Diaminopimelate in the cytosol. diaminopimelate dehydrogenase, no gene assigned.
Subsystem: Threonine and Lysine Metabolism

- CO2 + NH3 + Ornithine → H2O + 2 H+ + Citrulline in the cytosol. L-Citrulline N5-carbamoyldihydrolase (EC 3.5.1.20), no gene assigned.
Subsystem: L-proline biosynthesis II (from arginine)

- D-Ribulose5-phosphate → D-Arabinose5-phosphate in the cytosol. D-arabinose-5-phosphate aldose-ketose-isomerase (EC 5.3.1.13), no gene assigned.
Subsystem: superpathway of (Kdo)2-lipid A biosynthesis

- NH3 + Xanthosine → H2O + H+ + Guanosine in the cytosol. Guanosine aminohydrolase (EC 3.5.4.15), no gene assigned.
Subsystem: superpathway of purines degradation in plants

- NAD + CoA + 3MOP → NADH + CO2 + 2-Methylbutyryl-CoA in the cytosol. (S)-3-methyl-2-oxopentanoate:NAD+ 2-oxidoreductase (CoA-methylbutanoylating) (EC 1.2.1.-, 1.2.1.25), no gene assigned.
Subsystem: L-isoleucine degradation I

- Phosphate + 2 H+ + UMP + N-Acetyl-D-glucosamine → 2 H2O + UDP-N-acetylglucosamine in the cytosol. Tag O reaction for initiation of teichoic acid, no gene assigned.
Subsystem: Cell wall biosynthesis